One subsystem of Aliivibrio_sp_A26_bc70_testmultiplegenomes (TheMEMOLab/SalmonMicrobialGenomeAtlas_SMGA), a genome-scale metabolic model of an organism or community that the file does not name: 11 reactions and 14 genes.

1. Alanine glyoxylate aminotransferase (irreversible), EC 2.6.1.44
   L-alanine + glyoxylate → Glycine + Pyruvate  (cytosol)
   Genes: Aliivibrio_sp._A26_bc70__testmultiplegenomes.RAST.CDS.464

2. Alanine dehydrogenase (EC 1.4.1.1)
   L-alanine + Water + Nicotinamide adenine dinucleotide ⇌ proton + Nicotinamide adenine dinucleotide - reduced + Ammonium + Pyruvate  (cytosol)
   Genes: Aliivibrio_sp._A26_bc70__testmultiplegenomes.RAST.CDS.1953

3. Alanine Racemase, EC 5.1.1.1
   L-alanine ⇌ D-alanine  (cytosol)
   Genes: Aliivibrio_sp._A26_bc70__testmultiplegenomes.RAST.CDS.2594 or Aliivibrio_sp._A26_bc70__testmultiplegenomes.RAST.CDS.1207

4. D-alanine--D-alanine ligase (EC 6.3.2.4)
   2 D-alanine + ATP → ADP + D-Alanyl-D-alanine + proton + hydrogenphosphate  (cytosol)
   Genes: Aliivibrio_sp._A26_bc70__testmultiplegenomes.RAST.CDS.3589

5. aspartase racemase, EC 5.1.1.13
   D-aspartate ⇌ L-aspartate  (cytosol)
   Genes: Aliivibrio_sp._A26_bc70__testmultiplegenomes.RAST.CDS.1207

6. Argininosuccinate Synthase, EC 6.3.4.5
   L-aspartate + ATP + L-citrulline → AMP + N(omega)-(L-Arginino)succinate + proton + Diphosphate  (cytosol)
   Genes: Aliivibrio_sp._A26_bc70__testmultiplegenomes.RAST.CDS.384

7. Argininosuccinate Lyase, EC 4.3.2.1
   N(omega)-(L-Arginino)succinate ⇌ L-arginine + Fumarate  (cytosol)
   Genes: Aliivibrio_sp._A26_bc70__testmultiplegenomes.RAST.CDS.385 or Aliivibrio_sp._A26_bc70__testmultiplegenomes.RAST.CDS.2295

8. Asparagine Synthase (Glutamine-Hydrolysing), EC 6.3.5.4
   L-aspartate + ATP + L-glutamine + Water → AMP + L-asparagine + L-glutamate + proton + Diphosphate  (cytosol)
   Genes: Aliivibrio_sp._A26_bc70__testmultiplegenomes.RAST.CDS.2060

9. L-Asparagine Amidohydrolase / Cyanoamino Acid Metabolism / Nitrogen Metabolism Ec:3.5.1.1 Ec:3.5.1.38
   L-asparagine + Water → L-aspartate + Ammonium  (cytosol)
   Genes: Aliivibrio_sp._A26_bc70__testmultiplegenomes.RAST.CDS.1055

10. L-aspartase, EC 4.3.1.1
   L-aspartate → Fumarate + Ammonium  (cytosol)
   Genes: Aliivibrio_sp._A26_bc70__testmultiplegenomes.RAST.CDS.333

11. Aspartate Transaminase, EC 2.6.1.1
   2-Oxoglutarate + L-aspartate ⇌ L-glutamate + Oxaloacetate  (cytosol)
   Genes: Aliivibrio_sp._A26_bc70__testmultiplegenomes.RAST.CDS.3912 or (Aliivibrio_sp._A26_bc70__testmultiplegenomes.RAST.CDS.3076 or Aliivibrio_sp._A26_bc70__testmultiplegenomes.RAST.CDS.1294)

Subsystem: Alanine and aspartate metabolism